A KEGG organism pathway
Organism: Sulfitobacter sp. D7 (Prokaryotes > Bacteria > Alphaproteobacteria > Sulfitobacter) (part 3 of 3)
The steps and any description are KEGG's general ones. This genome's genes are matched to them by orthology.

Further reactions:
  Acrylamide <=> Acrylonitrile. Acrylamide <=> Acrylonitrile + H2O (R05379, EC 4.2.1.84). Catalysed by nitrile hydratase subunit alpha: B5M07_12130; nitrile hydratase subunit beta: B5M07_12125.
  3'-Phosphoadenylyl sulfate <=> Adenylyl sulfate. 3'-Phosphoadenylyl sulfate + H2O <=> Adenylyl sulfate + Orthophosphate (R00508, EC 3.1.3.7). Catalysed by 3'(2'), 5'-bisphosphate nucleotidase: B5M07_00205.
  Sulfite <=> Sulfate. Sulfite + Quinone + H2O <=> Sulfate + Hydroquinone (R11487, EC 1.8.5.6). Catalysed by sulfite dehydrogenase (quinone) subunit SoeA: B5M07_15840; sulfite dehydrogenase (quinone) subunit SoeB: B5M07_15845; sulfite dehydrogenase (quinone) subunit SoeC: B5M07_15850.
  O-Succinyl-L-homoserine + Hydrogen sulfide <=> L-Homocysteine + Succinate (R01288, EC 2.5.1.48, 2.5.1.-). Catalysed by cystathionine gamma-synthase: B5M07_07055; O-succinylhomoserine sulfhydrylase: B5M07_11560.
  3-Oxoadipate <=> 2-Maleylacetate. 3-Oxoadipate + NAD+ <=> 2-Maleylacetate + NADH + H+ (R02988, EC 1.3.1.32). Catalysed by maleylacetate reductase: B5M07_18655.
  3-Oxoadipate <=> 2-Maleylacetate. 3-Oxoadipate + NADP+ <=> 2-Maleylacetate + NADPH + H+ (R02989, EC 1.3.1.32). Catalysed by maleylacetate reductase: B5M07_18655.
  3-Oxoadipate <=> 3-Oxoadipyl-CoA. Succinyl-CoA + 3-Oxoadipate <=> Succinate + 3-Oxoadipyl-CoA (R02990, EC 2.8.3.6). Catalysed by 3-oxoadipate CoA-transferase, alpha subunit: B5M07_19140; 3-oxoadipate CoA-transferase, beta subunit: B5M07_19145.
  Anthranilate <=> Anthraniloyl-CoA. ATP + Anthranilate + CoA <=> AMP + Diphosphate + Anthraniloyl-CoA (R00982, EC 6.2.1.32). Catalysed by 2-aminobenzoate-CoA ligase: B5M07_07420.
  Anthraniloyl-CoA <=> 2-Amino-5-oxocyclohex-1-enecarbonyl-CoA. Anthraniloyl-CoA + Oxygen + 2 NADH + 2 H+ <=> 2-Amino-5-oxocyclohex-1-enecarbonyl-CoA + H2O + 2 NAD+ (R03998, EC 1.14.13.40). Catalysed by anthraniloyl-CoA monooxygenase: B5M07_07395.
  Anthraniloyl-CoA <=> 2-Amino-5-oxocyclohex-1-enecarbonyl-CoA. Anthraniloyl-CoA + Oxygen + 2 NADPH + 2 H+ <=> 2-Amino-5-oxocyclohex-1-enecarbonyl-CoA + H2O + 2 NADP+ (R03999, EC 1.14.13.40). Catalysed by anthraniloyl-CoA monooxygenase: B5M07_07395.
  Thiosulfate <=> Sulfite. Thiosulfate + Cyanide ion <=> Sulfite + Thiocyanate (R01931, EC 2.8.1.1). Catalysed by thiosulfate/3-mercaptopyruvate sulfurtransferase: B5M07_01640.
  Parapyruvate <=> Pyruvate. Parapyruvate <=> 2 Pyruvate (R00008, EC 4.1.3.17). Catalysed by 4-hydroxy-4-methyl-2-oxoglutarate aldolase: B5M07_04075.
  D-Glucose 1-phosphate <=> UDP-glucose. UTP + D-Glucose 1-phosphate <=> Diphosphate + UDP-glucose (R00289, EC 2.7.7.9). Catalysed by UTP--glucose-1-phosphate uridylyltransferase: B5M07_00190.
  UDP-glucose <=> UDP-glucuronate. UDP-glucose + H2O + 2 NAD+ <=> UDP-glucuronate + 2 NADH + 2 H+ (R00286, EC 1.1.1.22). Catalysed by UDPglucose 6-dehydrogenase: B5M07_02720, B5M07_17245.
  4-Carboxy-4-hydroxy-2-oxoadipate <=> Pyruvate + Oxaloacetate. 4-Carboxy-4-hydroxy-2-oxoadipate <=> Oxaloacetate + Pyruvate (R00350, EC 4.1.3.17). Catalysed by 4-hydroxy-4-methyl-2-oxoglutarate aldolase: B5M07_04075.
  O-Phospho-L-serine <=> L-Serine. O-Phospho-L-serine + H2O <=> L-Serine + Orthophosphate (R00582, EC 3.1.3.3). Catalysed by phosphoserine phosphatase: B5M07_16485.
  Ethanol <=> Acetaldehyde. Ethanol + NAD+ <=> Acetaldehyde + NADH + H+ (R00754, EC 1.1.1.1). Catalysed by S-(hydroxymethyl)glutathione dehydrogenase / alcohol dehydrogenase: B5M07_05545, B5M07_06110.
  D-Fructose 1-phosphate <=> Glycerone phosphate. D-Fructose 1-phosphate <=> Glycerone phosphate + D-Glyceraldehyde (R02568, EC 4.1.2.13). Catalysed by fructose-bisphosphate aldolase, class I: B5M07_08970.
  beta-D-Glucose <=> beta-D-Glucose 6-phosphate. ATP + beta-D-Glucose <=> ADP + beta-D-Glucose 6-phosphate (R01600, EC 2.7.1.2). Catalysed by glucokinase: B5M07_05535.
  alpha-D-Glucose <=> alpha-D-Glucose 6-phosphate. ATP + alpha-D-Glucose <=> ADP + alpha-D-Glucose 6-phosphate (R01786, EC 2.7.1.2). Catalysed by glucokinase: B5M07_05535.
  D-Glucose 1-phosphate <=> alpha-D-Glucose 6-phosphate (R00959, EC 5.4.2.2). Catalysed by phosphomannomutase / phosphoglucomutase: B5M07_05725.
  Pyridoxamine <=> Pyridoxal. Pyridoxamine + H2O + Oxygen <=> Pyridoxal + Ammonia + Hydrogen peroxide (R01710, EC 1.4.3.5). Catalysed by pyridoxamine 5'-phosphate oxidase: B5M07_08305.
  Pyridoxine <=> Pyridoxal. Pyridoxine + Oxygen <=> Pyridoxal + Hydrogen peroxide (R01711, EC 1.4.3.5). Catalysed by pyridoxamine 5'-phosphate oxidase: B5M07_08305.
  O-Phospho-L-homoserine <=> L-Threonine. O-Phospho-L-homoserine + H2O <=> L-Threonine + Orthophosphate (R01466, EC 4.2.3.1). Catalysed by threonine synthase: B5M07_13005.
  L-Threonine <=> Glycine. L-Threonine <=> Glycine + Acetaldehyde (R00751, EC 4.1.2.48). Catalysed by threonine aldolase: B5M07_13755.
  L-Homoserine <=> L-Aspartate 4-semialdehyde. L-Homoserine + NAD+ <=> L-Aspartate 4-semialdehyde + NADH + H+ (R01773, EC 1.1.1.3). Catalysed by homoserine dehydrogenase: B5M07_11680.
  L-Homoserine <=> L-Aspartate 4-semialdehyde. L-Homoserine + NADP+ <=> L-Aspartate 4-semialdehyde + NADPH + H+ (R01775, EC 1.1.1.3). Catalysed by homoserine dehydrogenase: B5M07_11680.
  L-Homoserine <=> O-Succinyl-L-homoserine. Succinyl-CoA + L-Homoserine <=> CoA + O-Succinyl-L-homoserine (R01777, EC 2.3.1.46). Catalysed by homoserine O-succinyltransferase/O-acetyltransferase: B5M07_10000.
  (4R,7R)-4-Isopropenyl-7-methyl-2-oxo-oxepanone <=> (3R)-6-Hydroxy-3-isopropenyl-heptanoate. (4R,7R)-4-Isopropenyl-7-methyl-2-oxo-oxepanone + H2O <=> (3R)-6-Hydroxy-3-isopropenyl-heptanoate (R06390, EC 3.1.1.83). Catalysed by epsilon-lactone hydrolase: B5M07_18400.
  Cyclohexanone <=> epsilon-Caprolactone. Cyclohexanone + Oxygen + NADPH + H+ <=> epsilon-Caprolactone + NADP+ + H2O (R02231, EC 1.14.13.22). Catalysed by cyclohexanone monooxygenase: B5M07_18395.
  epsilon-Caprolactone <=> 6-Hydroxyhexanoic acid. epsilon-Caprolactone + H2O <=> 6-Hydroxyhexanoic acid (R03751, EC 3.1.1.83). Catalysed by epsilon-lactone hydrolase: B5M07_18400.
  N-Succinyl-LL-2,6-diaminoheptanedioate <=> LL-2,6-Diaminoheptanedioate. N-Succinyl-LL-2,6-diaminoheptanedioate + H2O <=> Succinate + LL-2,6-Diaminoheptanedioate (R02734, EC 3.5.1.18). Catalysed by succinyl-diaminopimelate desuccinylase: B5M07_16260.
  LL-2,6-Diaminoheptanedioate <=> meso-2,6-Diaminoheptanedioate (R02735, EC 5.1.1.7). Catalysed by diaminopimelate epimerase: B5M07_01145.
  meso-2,6-Diaminoheptanedioate <=> L-Lysine. meso-2,6-Diaminoheptanedioate <=> L-Lysine + CO2 (R00451, EC 4.1.1.20). Catalysed by diaminopimelate decarboxylase: B5M07_04880.
  2-Hydroxycyclohexan-1-one <=> 1-Oxa-2-oxo-3-hydroxycycloheptane. NADPH + 2-Hydroxycyclohexan-1-one + H+ + Oxygen <=> NADP+ + 1-Oxa-2-oxo-3-hydroxycycloheptane + H2O (R06622, EC 1.14.13.22). Catalysed by cyclohexanone monooxygenase: B5M07_18395.
  2-Carboxy-2,5-dihydro-5-oxofuran-2-acetate <=> 3-Carboxy-cis,cis-muconate (R03307, EC 5.5.1.2). Catalysed by 3-carboxy-cis,cis-muconate cycloisomerase: B5M07_19215.
  2-Carboxy-2,5-dihydro-5-oxofuran-2-acetate <=> 2-Oxo-2,3-dihydrofuran-5-acetate. 2-Carboxy-2,5-dihydro-5-oxofuran-2-acetate <=> 2-Oxo-2,3-dihydrofuran-5-acetate + CO2 (R03470, EC 4.1.1.44). Catalysed by 4-carboxymuconolactone decarboxylase: B5M07_10935, B5M07_19190.
  D-Allose 6-phosphate <=> D-Allulose 6-phosphate (R09030, EC 5.3.1.6). Catalysed by ribose 5-phosphate isomerase B: B5M07_08000.
  3-Hydroxy-3-(4-methylpent-3-en-1-yl)glutaryl-CoA <=> 7-Methyl-3-oxo-6-octenoyl-CoA. 3-Hydroxy-3-(4-methylpent-3-en-1-yl)glutaryl-CoA <=> 7-Methyl-3-oxo-6-octenoyl-CoA + Acetate (R08090, EC 4.1.3.4). Catalysed by hydroxymethylglutaryl-CoA lyase: B5M07_00095, B5M07_11015.
  7-Methyl-3-oxo-6-octenoyl-CoA <=> 5-Methylhex-4-enoyl-CoA + Acetyl-CoA. 7-Methyl-3-oxo-6-octenoyl-CoA + CoA <=> 5-Methylhex-4-enoyl-CoA + Acetyl-CoA (R08091, EC 2.3.1.16). Catalysed by acetyl-CoA acyltransferase: B5M07_03465.
  (2E)-5-Methylhexa-2,4-dienoyl-CoA <=> 3-Hydroxy-5-methylhex-4-enoyl-CoA. (2E)-5-Methylhexa-2,4-dienoyl-CoA + H2O <=> 3-Hydroxy-5-methylhex-4-enoyl-CoA (R08093, EC 4.2.1.17). Catalysed by 3-hydroxyacyl-CoA dehydrogenase / enoyl-CoA hydratase / 3-hydroxybutyryl-CoA epimerase: B5M07_13440.
  3-Hydroxy-5-methylhex-4-enoyl-CoA <=> 5-Methyl-3-oxo-4-hexenoyl-CoA. 3-Hydroxy-5-methylhex-4-enoyl-CoA + NAD+ <=> 5-Methyl-3-oxo-4-hexenoyl-CoA + NADH + H+ (R08094, EC 1.1.1.35). Catalysed by 3-hydroxyacyl-CoA dehydrogenase / enoyl-CoA hydratase / 3-hydroxybutyryl-CoA epimerase: B5M07_13440.
  5-Methyl-3-oxo-4-hexenoyl-CoA <=> 3-Methylcrotonyl-CoA. 5-Methyl-3-oxo-4-hexenoyl-CoA + CoA <=> 3-Methylcrotonyl-CoA + Acetyl-CoA (R08095, EC 2.3.1.16). Catalysed by acetyl-CoA acyltransferase: B5M07_03465.
  2-Chloromaleylacetate <=> 2-Maleylacetate. 2-Chloromaleylacetate + NADH <=> 2-Maleylacetate + NAD+ + Cl- (R05355, EC 1.3.1.32). Catalysed by maleylacetate reductase: B5M07_18655.
  O-Phospho-L-serine <=> 3-Phosphonooxypyruvate. O-Phospho-L-serine + 2-Oxoglutarate <=> 3-Phosphonooxypyruvate + L-Glutamate (R04173, EC 2.6.1.52). Catalysed by phosphoserine aminotransferase: B5M07_16490.
  2,3,4,5-Tetrahydrodipicolinate <=> (2S,4S)-4-Hydroxy-2,3,4,5-tetrahydrodipicolinate. 2,3,4,5-Tetrahydrodipicolinate + NAD+ + H2O <=> (2S,4S)-4-Hydroxy-2,3,4,5-tetrahydrodipicolinate + NADH + H+ (R04198, EC 1.17.1.8). Catalysed by 4-hydroxy-tetrahydrodipicolinate reductase: B5M07_02150.
  2,3,4,5-Tetrahydrodipicolinate <=> (2S,4S)-4-Hydroxy-2,3,4,5-tetrahydrodipicolinate. 2,3,4,5-Tetrahydrodipicolinate + NADP+ + H2O <=> (2S,4S)-4-Hydroxy-2,3,4,5-tetrahydrodipicolinate + NADPH + H+ (R04199, EC 1.17.1.8). Catalysed by 4-hydroxy-tetrahydrodipicolinate reductase: B5M07_02150.
  3-Chloro-cis,cis-muconate <=> Protoanemonin. 3-Chloro-cis,cis-muconate <=> Protoanemonin + Hydrochloric acid + CO2 (R05390, EC 5.5.1.1). Catalysed by muconate cycloisomerase: B5M07_19110.
  2-Bromomaleylacetate <=> 2-Maleylacetate. 2-Bromomaleylacetate + NADH + H+ <=> 2-Maleylacetate + NAD+ + Bromide (R07781, EC 1.3.1.32). Catalysed by maleylacetate reductase: B5M07_18655.
  2,3,4,5-Tetrahydrodipicolinate <=> N-Succinyl-2-L-amino-6-oxoheptanedioate. Succinyl-CoA + 2,3,4,5-Tetrahydrodipicolinate + H2O <=> CoA + N-Succinyl-2-L-amino-6-oxoheptanedioate (R04365, EC 2.3.1.117). Catalysed by 2,3,4,5-tetrahydropyridine-2,6-dicarboxylate N-succinyltransferase: B5M07_16275.
  N-Succinyl-LL-2,6-diaminoheptanedioate <=> N-Succinyl-2-L-amino-6-oxoheptanedioate. N-Succinyl-LL-2,6-diaminoheptanedioate + 2-Oxoglutarate <=> N-Succinyl-2-L-amino-6-oxoheptanedioate + L-Glutamate (R04475, EC 2.6.1.17). Catalysed by acetylornithine/N-succinyldiaminopimelate aminotransferase: B5M07_05780.
  3-Sulfocatechol <=> 2-Hydroxymuconate. 3-Sulfocatechol + Oxygen + H2O <=> 2-Hydroxymuconate + Sulfite (R07795, EC 1.13.11.2). Catalysed by catechol 2,3-dioxygenase: B5M07_02805, B5M07_18605.
  Chloroacetaldehyde <=> Chloroacetic acid. Chloroacetaldehyde + NAD+ + H2O <=> Chloroacetic acid + NADH + H+ (R05286, EC 1.2.1.3). Catalysed by aldehyde dehydrogenase (NAD+): B5M07_02205, B5M07_10300, B5M07_16640.
  Chloroacetic acid <=> Glycolate. Chloroacetic acid + H2O <=> Glycolate + Hydrochloric acid (R05287, EC 3.8.1.2). Catalysed by 2-haloacid dehalogenase: B5M07_04490, B5M07_05570.
  4-Methylmuconolactone <=> 3-Methyl-cis,cis-hexadienedioate (R05300, EC 5.5.1.1). Catalysed by muconate cycloisomerase: B5M07_19110.
  trans-3-Chloro-2-propene-1-ol <=> trans-3-Chloroallyl aldehyde. trans-3-Chloro-2-propene-1-ol + NAD+ <=> trans-3-Chloroallyl aldehyde + NADH + H+ (R05233, EC 1.1.1.1). Catalysed by S-(hydroxymethyl)glutathione dehydrogenase / alcohol dehydrogenase: B5M07_05545, B5M07_06110.
  trans-3-Chloroallyl aldehyde <=> trans-3-Chloroacrylic acid. trans-3-Chloroallyl aldehyde + H2O <=> trans-3-Chloroacrylic acid + 2 H+ (R05237, EC 1.2.1.3). Catalysed by aldehyde dehydrogenase (NAD+): B5M07_02205, B5M07_10300, B5M07_16640.
  cis-3-Chloro-2-propene-1-ol <=> cis-3-Chloroallyl aldehyde. cis-3-Chloro-2-propene-1-ol + NAD+ <=> cis-3-Chloroallyl aldehyde + NADH + H+ (R05234, EC 1.1.1.1). Catalysed by S-(hydroxymethyl)glutathione dehydrogenase / alcohol dehydrogenase: B5M07_05545, B5M07_06110.
  cis-3-Chloroallyl aldehyde <=> cis-3-Chloroacrylic acid. cis-3-Chloroallyl aldehyde + H2O <=> cis-3-Chloroacrylic acid + 2 H+ (R05238, EC 1.2.1.3). Catalysed by aldehyde dehydrogenase (NAD+): B5M07_02205, B5M07_10300, B5M07_16640.
  3-Vinylcatechol <=> 2-Hydroxy-6-oxoocta-2,4,7-trienoate. 3-Vinylcatechol + Oxygen <=> 2-Hydroxy-6-oxoocta-2,4,7-trienoate (R05404, EC 1.13.11.2). Catalysed by catechol 2,3-dioxygenase: B5M07_02805, B5M07_18605.
  Benzoylacetyl-CoA <=> Benzoyl-CoA. Benzoylacetyl-CoA + CoA <=> Benzoyl-CoA + Acetyl-CoA (R05506, EC 2.3.1.16). Catalysed by acetyl-CoA acyltransferase: B5M07_03465.
  3-(3-Hydroxyphenyl)propanoic acid <=> 3-(2,3-Dihydroxyphenyl)propanoate. 3-(3-Hydroxyphenyl)propanoic acid + Oxygen + NADH + H+ <=> 3-(2,3-Dihydroxyphenyl)propanoate + H2O + NAD+ (R06786, EC 1.14.13.127). Catalysed by 3-(3-hydroxy-phenyl)propionate hydroxylase: B5M07_15260.
  Phenylpropanoate <=> cis-3-(Carboxy-ethyl)-3,5-cyclo-hexadiene-1,2-diol. Phenylpropanoate + Oxygen + NADH + H+ <=> cis-3-(Carboxy-ethyl)-3,5-cyclo-hexadiene-1,2-diol + NAD+ (R06782, EC 1.14.12.19). Catalysed by 3-phenylpropionate/trans-cinnamate dioxygenase ferredoxin reductase component: B5M07_01705.
  4-Chlorocatechol <=> 3-Chloro-cis,cis-muconate. 4-Chlorocatechol + Oxygen <=> 3-Chloro-cis,cis-muconate (R04258, EC 1.13.11.1). Catalysed by catechol 1,2-dioxygenase: B5M07_19055.
  4-Chlorocatechol <=> 5-Chloro-2-hydroxymuconic semialdehyde. 4-Chlorocatechol + Oxygen <=> 5-Chloro-2-hydroxymuconic semialdehyde (R05406, EC 1.13.11.2). Catalysed by catechol 2,3-dioxygenase: B5M07_02805, B5M07_18605.
  (4S,7R)-4-Isopropenyl-7-methyl-2-oxo-oxepanone <=> (3S)-6-Hydroxy-3-isopropenyl-heptanoate. (4S,7R)-4-Isopropenyl-7-methyl-2-oxo-oxepanone + H2O <=> (3S)-6-Hydroxy-3-isopropenyl-heptanoate (R06392, EC 3.1.1.83). Catalysed by epsilon-lactone hydrolase: B5M07_18400.
  2,5-Dichloro-4-oxohex-2-enedioate <=> 2-Chloro-3-oxoadipate. 2,5-Dichloro-4-oxohex-2-enedioate + 2 NADH + 2 H+ <=> 2-Chloro-3-oxoadipate + Hydrochloric acid + 2 NAD+ (R06848, EC 1.3.1.32). Catalysed by maleylacetate reductase: B5M07_18655.
  1-Hydroxymethylnaphthalene <=> 1-Naphthaldehyde. 1-Hydroxymethylnaphthalene + NAD+ <=> 1-Naphthaldehyde + NADH + H+ (R06917, EC 1.1.1.1). Catalysed by S-(hydroxymethyl)glutathione dehydrogenase / alcohol dehydrogenase: B5M07_05545, B5M07_06110.
  (2-Naphthyl)methanol <=> 2-Naphthaldehyde. (2-Naphthyl)methanol + NAD+ <=> 2-Naphthaldehyde + NADH + H+ (R06927, EC 1.1.1.1). Catalysed by S-(hydroxymethyl)glutathione dehydrogenase / alcohol dehydrogenase: B5M07_05545, B5M07_06110.
  Phenylacetonitrile <=> 2-Phenylacetamide. Phenylacetonitrile + H2O <=> 2-Phenylacetamide (R07854, EC 4.2.1.84). Catalysed by nitrile hydratase subunit alpha: B5M07_12130; nitrile hydratase subunit beta: B5M07_12125.
  2-Phenylacetamide <=> Phenylacetic acid. 2-Phenylacetamide + H2O <=> Phenylacetic acid + Ammonia (R02540, EC 3.5.1.4). Catalysed by amidase: B5M07_03170, B5M07_10600.
  Bromoxynil <=> 3,5-Dibromo-4-hydroxybenzamide. Bromoxynil + H2O <=> 3,5-Dibromo-4-hydroxybenzamide (R07780, EC 4.2.1.84). Catalysed by nitrile hydratase subunit alpha: B5M07_12130; nitrile hydratase subunit beta: B5M07_12125.
  Benzonitrile <=> Benzamide. Benzonitrile + H2O <=> Benzamide (R05596, EC 4.2.1.84). Catalysed by nitrile hydratase subunit alpha: B5M07_12130; nitrile hydratase subunit beta: B5M07_12125.
  Benzamide <=> Benzoate. Benzamide + H2O <=> Benzoate + Ammonia (R05590, EC 3.5.1.4). Catalysed by amidase: B5M07_03170, B5M07_10600.
  Trinitrotoluene <=> 4-Hydroxylamino-2,6-dinitrotoluene. Trinitrotoluene + 2 NADPH + 2 H+ <=> 4-Hydroxylamino-2,6-dinitrotoluene + 2 NADP+ + H2O (R08014, EC 1.-.-.-). Catalysed by N-ethylmaleimide reductase: B5M07_10695.
  Trinitrotoluene <=> 4-Hydroxylamino-2,6-dinitrotoluene. Trinitrotoluene + 2 NADH + 2 H+ <=> 4-Hydroxylamino-2,6-dinitrotoluene + 2 NAD+ + H2O (R08017, EC 1.-.-.-). Catalysed by N-ethylmaleimide reductase: B5M07_10695.
  Trinitrotoluene <=> 2-Hydroxylamino-4,6-dinitrotoluene. Trinitrotoluene + 2 NADH + 2 H+ <=> 2-Hydroxylamino-4,6-dinitrotoluene + 2 NAD+ + H2O (R08042, EC 1.-.-.-). Catalysed by N-ethylmaleimide reductase: B5M07_10695.
  2-Fluorobenzoate <=> 2-Fluorocyclohexadiene-cis,cis-1,2-diol-1-carboxylate. 2-Fluorobenzoate + NADH + H+ + Oxygen <=> 2-Fluorocyclohexadiene-cis,cis-1,2-diol-1-carboxylate + NAD+ (R08100, EC 1.14.12.10). Catalysed by benzoate/toluate 1,2-dioxygenase subunit alpha: B5M07_19105; benzoate/toluate 1,2-dioxygenase subunit beta: B5M07_19100; benzoate/toluate 1,2-dioxygenase reductase component: B5M07_19095.
  2-Fluorobenzoate <=> 6-Fluorocyclohexadiene-cis,cis-1,2-diol-1-carboxylate. 2-Fluorobenzoate + NADH + H+ + Oxygen <=> 6-Fluorocyclohexadiene-cis,cis-1,2-diol-1-carboxylate + NAD+ (R08101, EC 1.14.12.10). Catalysed by benzoate/toluate 1,2-dioxygenase subunit alpha: B5M07_19105; benzoate/toluate 1,2-dioxygenase subunit beta: B5M07_19100; benzoate/toluate 1,2-dioxygenase reductase component: B5M07_19095.
  3-Fluorocatechol <=> 2-Fluoro-cis,cis-muconate. 3-Fluorocatechol + Oxygen <=> 2-Fluoro-cis,cis-muconate (R08114, EC 1.13.11.1). Catalysed by catechol 1,2-dioxygenase: B5M07_19055.
  4-Fluorocatechol <=> 3-Fluoro-cis,cis-muconate. 4-Fluorocatechol + Oxygen <=> 3-Fluoro-cis,cis-muconate (R08115, EC 1.13.11.1). Catalysed by catechol 1,2-dioxygenase: B5M07_19055.
  3-Fluoro-cis,cis-muconate <=> 4-Fluoromuconolactone (R08116, EC 5.5.1.1). Catalysed by muconate cycloisomerase: B5M07_19110.
  3-Fluorobenzoate <=> 3-Fluorocyclohexadiene-cis,cis-1,2-diol-1-carboxylate. 3-Fluorobenzoate + NADH + Oxygen + H+ <=> 3-Fluorocyclohexadiene-cis,cis-1,2-diol-1-carboxylate + NAD+ (R08108, EC 1.14.12.10). Catalysed by benzoate/toluate 1,2-dioxygenase subunit alpha: B5M07_19105; benzoate/toluate 1,2-dioxygenase subunit beta: B5M07_19100; benzoate/toluate 1,2-dioxygenase reductase component: B5M07_19095.
  3-Fluorocyclohexadiene-cis,cis-1,2-diol-1-carboxylate <=> 3-Fluorocatechol. 3-Fluorocyclohexadiene-cis,cis-1,2-diol-1-carboxylate + NAD+ <=> 3-Fluorocatechol + NADH + CO2 + H+ (R08111, EC 1.3.1.25). Catalysed by dihydroxycyclohexadiene carboxylate dehydrogenase: benD.
  3-Fluorobenzoate <=> 5-Fluorocyclohexadiene-cis,cis-1,2-diol-1-carboxylate. 3-Fluorobenzoate + NADH + H+ + Oxygen <=> 5-Fluorocyclohexadiene-cis,cis-1,2-diol-1-carboxylate + NAD+ (R08109, EC 1.14.12.10). Catalysed by benzoate/toluate 1,2-dioxygenase subunit alpha: B5M07_19105; benzoate/toluate 1,2-dioxygenase subunit beta: B5M07_19100; benzoate/toluate 1,2-dioxygenase reductase component: B5M07_19095.
  5-Fluorocyclohexadiene-cis,cis-1,2-diol-1-carboxylate <=> 4-Fluorocatechol. 5-Fluorocyclohexadiene-cis,cis-1,2-diol-1-carboxylate + NAD+ <=> 4-Fluorocatechol + NADH + CO2 + H+ (R08112, EC 1.3.1.25). Catalysed by dihydroxycyclohexadiene carboxylate dehydrogenase: benD.
  4-Fluorobenzoate <=> 4-Fluorocyclohexadiene-cis,cis-1,2-diol-1-carboxylate. 4-Fluorobenzoate + NADH + H+ + Oxygen <=> 4-Fluorocyclohexadiene-cis,cis-1,2-diol-1-carboxylate + NAD+ (R08110, EC 1.14.12.10). Catalysed by benzoate/toluate 1,2-dioxygenase subunit alpha: B5M07_19105; benzoate/toluate 1,2-dioxygenase subunit beta: B5M07_19100; benzoate/toluate 1,2-dioxygenase reductase component: B5M07_19095.
  4-Fluorocyclohexadiene-cis,cis-1,2-diol-1-carboxylate <=> 4-Fluorocatechol. 4-Fluorocyclohexadiene-cis,cis-1,2-diol-1-carboxylate + NAD+ <=> 4-Fluorocatechol + NADH + CO2 + H+ (R08113, EC 1.3.1.25). Catalysed by dihydroxycyclohexadiene carboxylate dehydrogenase: benD.
  Tetrachlorocatechol <=> Tetrachloro-cis,cis-muconate. Tetrachlorocatechol + Oxygen <=> Tetrachloro-cis,cis-muconate (R09134, EC 1.13.11.1). Catalysed by catechol 1,2-dioxygenase: B5M07_19055.
  2,3,5-Trichloromaleylacetate <=> 2,4-Dichloro-3-oxoadipate. 2,3,5-Trichloromaleylacetate + 2 NADH + 2 H+ <=> 2,4-Dichloro-3-oxoadipate + 2 NAD+ + Hydrochloric acid (R09137, EC 1.3.1.32). Catalysed by maleylacetate reductase: B5M07_18655.
  2,3,5-Trichloromaleylacetate <=> 2,4-Dichloro-3-oxoadipate. 2,3,5-Trichloromaleylacetate + 2 NADPH + 2 H+ <=> 2,4-Dichloro-3-oxoadipate + 2 NADP+ + Hydrochloric acid (R09138, EC 1.3.1.32). Catalysed by maleylacetate reductase: B5M07_18655.
  2-Chloro-5-methylmaleylacetate <=> 5-Methylmaleylacetate. 2-Chloro-5-methylmaleylacetate + NADH + H+ <=> 5-Methylmaleylacetate + NAD+ + Hydrochloric acid (R09223, EC 1.3.1.32). Catalysed by maleylacetate reductase: B5M07_18655.
  5-Methylmaleylacetate <=> 2-Methyl-3-oxoadipate. 5-Methylmaleylacetate + NADH + H+ <=> 2-Methyl-3-oxoadipate + NAD+ (R09224, EC 1.3.1.32). Catalysed by maleylacetate reductase: B5M07_18655.
  D-erythro-3-Hydroxyaspartate <=> Glyoxylate + Glycine. D-erythro-3-Hydroxyaspartate <=> Glycine + Glyoxylate (R09718, EC 4.1.3.41). Catalysed by 3-hydroxy-D-aspartate aldolase: B5M07_04180.
  2-Furoate <=> 2-Furoyl-CoA. ATP + 2-Furoate + CoA <=> AMP + Diphosphate + 2-Furoyl-CoA (R02986, EC 6.2.1.31). Catalysed by 2-furoate---CoA ligase: B5M07_03655.
  2-Furoyl-CoA <=> S-(5-Hydroxy-2-furoyl)-CoA. 2-Furoyl-CoA + Acceptor + H2O <=> S-(5-Hydroxy-2-furoyl)-CoA + Reduced acceptor (R02987, EC 1.3.99.8). Catalysed by 2-furoyl-CoA dehydrogenase large subunit: B5M07_03670; 2-furoyl-CoA dehydrogenase FAD binding subunit: B5M07_03665; 2-furoyl-CoA dehydrogenase 2Fe-2S iron sulfur subunit: B5M07_03660.
  2-Oxoglutaryl-CoA <=> 2-Oxoglutarate. 2-Oxoglutaryl-CoA + H2O <=> 2-Oxoglutarate + CoA (R10210). Catalysed by 2-oxoglutaroyl-CoA hydrolase: B5M07_03650.
  2,6-Dihydroxybenzoate <=> Resorcinol. 2,6-Dihydroxybenzoate <=> Resorcinol + CO2 (R11353, EC 4.1.1.103). Catalysed by gamma-resorcylate decarboxylase: B5M07_18650.
  D-erythro-3-Hydroxyaspartate <=> Iminoaspartate. D-erythro-3-Hydroxyaspartate <=> Iminoaspartate + H2O (R13464, EC 4.2.1.184). Catalysed by (3S)-3-hydroxy-D-aspartate dehydratase: B5M07_04185.
  3,24-Dioxocholest-4-en-26-oyl-CoA <=> 3-Oxochol-4-en-24-oyl-CoA. 3,24-Dioxocholest-4-en-26-oyl-CoA + CoA <=> 3-Oxochol-4-en-24-oyl-CoA + Propanoyl-CoA (R13467, EC 2.3.1.16). Catalysed by acetyl-CoA acyltransferase: B5M07_03465.
  3,22-Dioxochol-4-en-24-oyl-CoA <=> 3-Oxopregnene-20-carboxyl-CoA. 3,22-Dioxochol-4-en-24-oyl-CoA + CoA <=> 3-Oxopregnene-20-carboxyl-CoA + Acetyl-CoA (R13471, EC 2.3.1.16). Catalysed by acetyl-CoA acyltransferase: B5M07_03465.
  3-[(3aS,4S,5R,7aS)-5-Hydroxy-7a-methyl-1-oxooctahydro-1H-inden-4-yl]-3-oxopropanoyl-CoA <=> (3aS,4S,5R,7aS)-5-Hydroxy-7a-methyl-1-oxooctahydro-1H-indene-4-carboxyl-CoA + Acetyl-CoA. 3-[(3aS,4S,5R,7aS)-5-Hydroxy-7a-methyl-1-oxooctahydro-1H-inden-4-yl]-3-oxopropanoyl-CoA + CoA <=> (3aS,4S,5R,7aS)-5-Hydroxy-7a-methyl-1-oxooctahydro-1H-indene-4-carboxyl-CoA + Acetyl-CoA (R13479, EC 2.3.1.16). Catalysed by acetyl-CoA acyltransferase: B5M07_03465.
  9-Carboxy-6-methyl-3,7-dioxononanoyl-CoA <=> 7-Carboxy-4-methyl-5-oxoheptanoyl-CoA. 9-Carboxy-6-methyl-3,7-dioxononanoyl-CoA + CoA <=> 7-Carboxy-4-methyl-5-oxoheptanoyl-CoA + Acetyl-CoA (R13483, EC 2.3.1.16). Catalysed by acetyl-CoA acyltransferase: B5M07_03465.

Other genes on the map:
  B5M07_00955: carnitine dehydratase [K01796; EC 5.1.99.4]
  B5M07_17810: CoA transferase [K01796; EC 5.1.99.4]
  B5M07_11615: 2Fe-2S ferredoxin [K04755]
  B5M07_03430: 3-keto-5-aminohexanoate cleavage protein [K27848; EC 2.3.1.318]
  B5M07_17075: 3-keto-5-aminohexanoate cleavage protein [K27848; EC 2.3.1.318]
  B5M07_19205: 3-keto-5-aminohexanoate cleavage protein [K27848; EC 2.3.1.318]
  B5M07_04175: ornithine cyclodeaminase [K28178; EC 1.4.1.29]

This pathway is Microbial metabolism in diverse environments - Sulfitobacter sp. D7.
KEGG pathway suld01120

Modules complete in this genome:
  Ectoine biosynthesis, aspartate => ectoine (M00033)
  Pentose phosphate pathway (Pentose phosphate cycle) (M00004)
  Pentose phosphate pathway, oxidative phase, glucose-6P => ribulose-5P (M00006)
  Pentose phosphate pathway, non-oxidative phase, fructose-6P => ribose-5P (M00007)
  Entner-Doudoroff pathway, glucose-6P => glyceraldehyde-3P + pyruvate (M00008)
  Ethylmalonyl pathway (M00373)
  Assimilatory nitrate reduction, nitrate => ammonia (M00531)
  Benzoate degradation, benzoate => catechol / methylbenzoate => methylcatechol (M00551)
  Sulfur oxidation, SOX system, thiosulfate => sulfate (M00595)
  CAM (Crassulacean acid metabolism), light (M00169)
  Ectoine degradation, ectoine => aspartate (M00919)
